SRR9274971.asm1 (Gibbons-Lab/2021_microbiome_course_data): Aromatic Compound degradation
Organism: an organism or community that the file does not name
8 reactions and 8 genes.
The model file names no subsystems; reactions are grouped by the subsystem or pathway that their identifiers have in BiGG, VMH, KEGG or MetaCyc, so a group may be only a fragment of its pathway.

1. Benzyl alcohol dehydrogenase (BZALDH), EC 1.1.1.1, 1.1.1.21, 1.1.1.90
   Benzyl alcohol + NAD+ <-> Benzaldehyde + H+ + NADH  (cytosol)
   Genes: k141_491_4
   KEGG R01487, R01763; MetaNetX MNXR96362

2. Benzaldehyde dehydrogenase (BZDH), EC 1.2.1.28, 1.2.1.29
   Benzaldehyde + H2O + NAD+ <-> Benzoate + 2 H+ + NADH  (cytosol)
   Genes: k141_110_2
   Rhea 11840, 11841; KEGG R01419, R01486; MetaNetX MNXR96365

3. Benzylsuccinate synthase (BZSS), EC 4.1.99.11
   Fumarate + Toluene <-> Benzylsuccinate  (cytosol)
   Genes: k141_486_13 and k141_486_14
   Rhea 10416, 10417; KEGG R05598; MetaNetX MNXR96369

4. Benzylsuccinate CoA-transferase (BZSCT), EC 2.8.3.15
   Benzylsuccinate + Succinyl-CoA <-> Benzylsuccinyl-CoA + Succinate  (cytosol)
   Genes: k141_1079_2
   Rhea 16469, 16470; KEGG R05588; MetaNetX MNXR96368

5. Benzylsuccinyl-CoA dehydrogenase (BZSCD)
   Benzylsuccinyl-CoA + FAD <-> FADH2 + E-Phenylitaconyl-CoA  (cytosol)
   Rhea 20876, 20877; MetaNetX MNXR96367

6. Phenylitaconyl-CoA hydratase (PICH), EC 4.2.1.-
   H2O + E-Phenylitaconyl-CoA <-> (Hydroxymethylphenyl)succinyl-CoA  (cytosol)
   Genes: k141_526_8
   KEGG R05599; MetaNetX MNXR102822

7. 2-[hydroxy(phenyl)methyl]-succinyl-CoA dehydrogenase (HMPSCD)
   (Hydroxymethylphenyl)succinyl-CoA + NAD+ <-> H+ + NADH + O-Succinylbenzoyl-CoA  (cytosol)
   Genes: k141_286_3 and k141_6_52
   MetaNetX MNXR100668

8. 4-hydroxybenzaldehyde dehydrogenase (VNDH_2), EC 1.2.1.28, 1.2.1.64
   4-Hydroxybenzaldehyde + H2O + NAD+ <-> 4-Hydroxybenzoate + 2 H+ + NADH  (cytosol)
   Genes: k141_110_2
   Rhea 20305, 20306; KEGG R01293; MetaNetX MNXR105209